A KEGG organism pathway
Organism: Neorhizobium sp. NCHU2750 (Prokaryotes > Bacteria > Alphaproteobacteria > Neorhizobium)
Genes are placed on KEGG's reference pathway by orthology. The organism may not use every step.

Genes
- ddl (NCHU2750_21270): D-alanine-D-alanine ligase [K01921; EC 6.3.2.4]
- ddl (NCHU2750_03790): D-alanine-D-alanine ligase [K01921; EC 6.3.2.4]
- alr (NCHU2750_09920): alanine racemase [K01775; EC 5.1.1.1]
- alr (NCHU2750_12560): alanine racemase [K01775; EC 5.1.1.1]
- alr (NCHU2750_55030): alanine racemase [K01775; EC 5.1.1.1]
- alr (NCHU2750_31670): alanine racemase [K01775; EC 5.1.1.1]
- murF (NCHU2750_14800): UDP-N-acetylmuramyl pentapeptide synthase [K01929; EC 6.3.2.10]
- mraY (NCHU2750_14810): phospho-N-acetylmuramoyl-pentapeptide-transferase [K01000; EC 2.7.8.13]
- murG (NCHU2750_14840): UDP-N-acetylglucosamine: LPS N-acetylglucosamine transferase [K02563; EC 2.4.1.227]

The pathway described above: Vancomycin resistance - Neorhizobium sp. NCHU2750
KEGG pathway nen01502
Class: Human Diseases > Drug resistance: antimicrobial
